One subsystem of Prevotella_pallens_ATCC_700821 (opencobra/cobratoolbox), a genome-scale metabolic model of Prevotella pallens ATCC 700821: 4 reactions and 3 genes.

1. adenine phosphoribosyltransferase, EC 2.4.2.7, 2.4.2.8
   Adenine + 5-Phospho-alpha-D-ribose 1-diphosphate => AMP + Diphosphate  (cytosol)
   Genes: g.28900.CDS.515

2. guanine phosphoribosyltransferase, EC 2.4.2.22, 2.4.2.7, 2.4.2.8
   5-Phospho-alpha-D-ribose 1-diphosphate + Guanine => Diphosphate + GMP  (cytosol)
   Genes: g.28900.CDS.1253

3. hypoxanthine phosphoribosyltransferase (Hypoxanthine), EC 2.4.2.8
   5-Phospho-alpha-D-ribose 1-diphosphate + Hypoxanthine => Diphosphate + IMP  (cytosol)
   Genes: g.28900.CDS.1253

4. uracil phosphoribosyltransferase, EC 2.4.2.9
   5-Phospho-alpha-D-ribose 1-diphosphate + uracil => Diphosphate + UMP  (cytosol)
   Genes: g.28900.CDS.450 and unknown gene

Subsystem: Nucleotide salvage pathway